One subsystem of Escherichia fergusonii ATCC 35469 (cgj-tang/MAMBO_MCMC_run), a genome-scale metabolic model of Escherichia fergusonii ATCC 35469: 7 reactions and 10 genes.
The model file names no subsystems; reactions are grouped by the subsystem or pathway that their identifiers have in BiGG, VMH, KEGG or MetaCyc, so a group may be only a fragment of its pathway.

1. glycerate kinase, EC 2.7.1.31
   ATP + D-glycerate -> D-Glycerate 2-phosphate + ADP + H+  (cytosol)
   Genes: g.2499.peg.4149 or g.2499.peg.268

2. phosphoserine transaminase, EC 2.6.1.52
   3-phosphonatooxypyruvate(3-) + L-glutamate(1-) -> 2-Oxoglutarate + O-Phospho-L-serine  (cytosol)
   Genes: 585054.5.peg.1012

3. phosphoserine phosphatase (L-serine), EC 3.1.3.3
   H2O + O-Phospho-L-serine -> phosphate + L-serine  (cytosol)
   Genes: 585054.5.peg.4311 or 585054.5.peg.501

4. glycine hydroxymethyltransferase, reversible, EC 2.1.2.1
   L-serine + 5,6,7,8-Tetrahydrofolate <-> Glycine + H2O + 5,10-Methylenetetrahydrofolate  (cytosol)
   Genes: 585054.5.peg.3671 or 585054.5.peg.603

5. glycine C-acetyltransferase, EC 2.3.1.29
   Acetyl-CoA + Glycine <-> L-2-amino-3-oxobutanoic acid + CoA  (cytosol)
   Genes: 585054.5.peg.3755

6. d_Serine deaminase, EC 4.3.1.18
   D-serine -> Ammonium + pyruvate  (cytosol)
   Genes: g.2499.peg.3463

7. L-threonine dehydrogenase, EC 1.1.1.103
   NAD+ + L-threonine -> L-2-amino-3-oxobutanoic acid + H+ + NADH  (cytosol)
   Genes: 585054.5.peg.3754

Subsystem: Glycine and Serine Metabolism